One subsystem of MAG9 (Sahak212/metabolic_models), a genome-scale metabolic model of an organism or community that the file does not name: 24 reactions and 1 gene.

reaction | equation | compartment | EC | gene rule | PMID
2,5-dioxopentanoate:NADP+ 5-oxidoreductase | H2O + NADP + 2,5-Dioxopentanoate ⇌ 2 H+ + 2-Oxoglutarate + NADPH | cytosol | 1.2.1.3, 1.1.1.70 | contig_201_pilon_pilon_922847_921435 | -
Acetaldehyde:NAD+ oxidoreductase | H2O + NAD + Acetaldehyde → 2 H+ + NADH + Acetate | cytosol | 1.2.1.3, 1.1.1.70 | contig_201_pilon_pilon_922847_921435 | -
3-aminopropanal:NAD+ oxidoreductase | 2 H+ + NADH + beta-Alanine ⇌ H2O + NAD + 3-Aminopropanal | cytosol | 1.2.1.3, 1.1.1.70 | contig_201_pilon_pilon_922847_921435 | -
D-Glyceraldehyde:NAD+ oxidoreductase | H2O + NAD + D-Glyceraldehyde → 2 H+ + NADH + Glycerate | cytosol | 1.2.1.3, 1.1.1.70 | contig_201_pilon_pilon_922847_921435 | -
4-Aminobutyraldehyde:NAD+ oxidoreductase | H2O + NADP + 4-Aminobutanal → 2 H+ + NADPH + GABA | cytosol | 1.2.1.3, 1.1.1.70 | contig_201_pilon_pilon_922847_921435 | -
4-aminobutanal:NAD+ 1-oxidoreductase | H2O + NAD + 4-Aminobutanal → 2 H+ + NADH + GABA | cytosol | 1.2.1.3, 1.1.1.70 | contig_201_pilon_pilon_922847_921435 | -
Indole-3-acetaldehyde:NAD+ oxidoreductase | H2O + NAD + Indoleacetaldehyde ⇌ 2 H+ + NADH + Indoleacetate | cytosol | 1.2.1.3, 1.1.1.70 | contig_201_pilon_pilon_922847_921435 | -
2-Propyn-1-al:NAD+ oxidoreductase | H2O + NAD + 2-Propyn-1-al ⇌ 2 H+ + NADH + Propynoate | cytosol | 1.2.1.3, 1.1.1.70 | contig_201_pilon_pilon_922847_921435 | -
D-Glucuronolactone:NAD+ oxidoreductase | 2 H2O + NAD + Glucurone → 3 H+ + NADH + D-Glucarate | cytosol | 1.2.1.3, 1.1.1.70 | contig_201_pilon_pilon_922847_921435 | -
4-Trimethylammoniobutanal:NAD+ 1-oxidoreductase | H2O + NAD + 4-Trimethylammoniobutanal ⇌ 2 H+ + NADH + gamma-butyrobetaine | cytosol | 1.2.1.3, 1.1.1.70 | contig_201_pilon_pilon_922847_921435 | -
3,4-Dihydroxyphenylacetaldehyde:NAD+ oxidoreductase | H2O + NAD + Protocatechuatealdehyde ⇌ 2 H+ + NADH + Homoprotocatechuate | cytosol | 1.2.1.3, 1.1.1.70 | contig_201_pilon_pilon_922847_921435 | -
(S)-Methylmalonate semialdehyde:NAD+ oxidoreductase | H2O + NAD + 3-Oxo-2-methylpropanoate ⇌ 2 H+ + NADH + Methylmalonate | cytosol | 1.2.1.3, 1.1.1.70 | contig_201_pilon_pilon_922847_921435 | -
Imidazole acetaldehyde:NAD+ oxidoreductase | H2O + NAD + Imidazole acetaldehyde ⇌ 2 H+ + NADH + 4-Imidazoleacetate | cytosol | 1.2.1.3, 1.1.1.70 | contig_201_pilon_pilon_922847_921435 | -
3alpha,7alpha-Dihydroxy-5beta-cholestan-26-al:NAD+ oxidoreductase | H2O + NAD + 3alpha,7alpha-Dihydroxy-5beta-cholestan-26-al ⇌ 2 H+ + NADH + 3alpha,7alpha-Dihydroxy-5beta-cholestanate | cytosol | 1.2.1.3, 1.1.1.70 | contig_201_pilon_pilon_922847_921435 | -
3,4-Dihydroxymandelaldehyde:NAD+ oxidoreductase | H2O + NAD + 3,4-Dihydroxymandelaldehyde ⇌ 2 H+ + NADH + Dihydroxymandelic acid | cytosol | 1.2.1.3, 1.1.1.70 | contig_201_pilon_pilon_922847_921435 | -
3-Methoxy-4-hydroxyphenylglycolaldehyde:NAD+ oxidoreductase | H2O + NAD + 3-Methoxy-4-hydroxyphenylglycolaldehyde ⇌ 2 H+ + NADH + Vanillylmandelic acid | cytosol | 1.2.1.3, 1.1.1.70 | contig_201_pilon_pilon_922847_921435 | -
5-Hydroxyindoleacetaldehyde:NAD+ oxidoreductase | H2O + NAD + 5-Hydroxyindoleacetaldehyde ⇌ 2 H+ + NADH + 5-Hydroxyindoleacetate | cytosol | 1.2.1.3, 1.1.1.70 | contig_201_pilon_pilon_922847_921435 | -
N4-Acetylaminobutanal:NAD+ oxidoreductase | H2O + NAD + N4-Acetylaminobutanal ⇌ 2 H+ + NADH + 4-Acetamidobutanoate | cytosol | 1.2.1.3, 1.1.1.70 | contig_201_pilon_pilon_922847_921435 | -
Chloroacetaldehyde:NAD+ oxidoreductase | H2O + NAD + 2-Chloroethanal ⇌ 2 H+ + NADH + Chloroacetic acid | cytosol | 1.2.1.3, 1.1.1.70 | contig_201_pilon_pilon_922847_921435 | -
Aldehyde:NAD+ oxidoreductase | H2O + NAD + Perillaldehyde ⇌ 2 H+ + NADH + Perillic acid | cytosol | 1.2.1.3, 1.1.1.70 | contig_201_pilon_pilon_922847_921435 | -
1-octanal dehydrogenase (NAD+) | H2O + NAD + octanal ⇌ 2 H+ + NADH + octanoate | cytosol | 1.2.1.3, 1.1.1.70 | contig_201_pilon_pilon_922847_921435 | -
fatty aldehyde dehydrogenase | H2O + NAD + 1-Octanal ⇌ 2 H+ + NADH + octanoate | cytosol | 1.2.1.3, 1.1.1.70 | contig_201_pilon_pilon_922847_921435 | -
3-Butyn-1-al:NAD+ oxidoreductase | H2O + NAD + 3-Butyn-1-al ⇌ 2 H+ + NADH + 3-Butynoate | cytosol | 1.2.1.3, 1.1.1.70 | contig_201_pilon_pilon_922847_921435 | -
ALDEHYDE DEHYDROGENASE | H2O + NAD + 2-Oxopropanal → 2 H+ + Pyruvate + NADH | cytosol | 1.2.1.3, 1.1.1.70 | contig_201_pilon_pilon_922847_921435 | -

Subsystem: putrescine degradation III